A KEGG organism pathway
Organism: Phytohabitans flavus (Prokaryotes > Bacteria > Actinomycetota > Phytohabitans)
Genes are placed on KEGG's reference pathway by orthology. The organism may not use every step.

[Reaction sequence 1]
(1) ADP => dADP. dADP + Thioredoxin disulfide + H2O <=> Thioredoxin + ADP (R02017, EC 1.17.4.1). Catalysed by ribonucleoside-diphosphate reductase alpha chain: Pflav_028720, nrdA (Pflav_088280); ribonucleoside-diphosphate reductase beta chain: nrdB (Pflav_028730).
(2) dADP <=> dATP. ATP + dADP <=> ADP + dATP (R01137, EC 2.7.4.6). Catalysed by nucleoside-diphosphate kinase: ndk (Pflav_058160).
(3) New starting compound: GDP => dGDP. dGDP + Thioredoxin disulfide + H2O <=> GDP + Thioredoxin (R02019, EC 1.17.4.1). Catalysed by ribonucleoside-diphosphate reductase alpha chain: Pflav_028720, nrdA; ribonucleoside-diphosphate reductase beta chain: nrdB.
(4) dGDP <=> dGTP. ATP + dGDP <=> ADP + dGTP (R01857, EC 2.7.4.6). Catalysed by nucleoside-diphosphate kinase: ndk.
(5) New starting compound: CDP => dCDP. dCDP + Thioredoxin disulfide + H2O <=> Thioredoxin + CDP (R02024, EC 1.17.4.1). Catalysed by ribonucleoside-diphosphate reductase alpha chain: Pflav_028720, nrdA; ribonucleoside-diphosphate reductase beta chain: nrdB.
(6) dCDP <=> dCTP. ATP + dCDP <=> ADP + dCTP (R02326, EC 2.7.4.6). Catalysed by nucleoside-diphosphate kinase: ndk.
(7) New starting compound: UDP <=> dUDP. dUDP + Thioredoxin disulfide + H2O <=> Thioredoxin + UDP (R02018, EC 1.17.4.1). Catalysed by ribonucleoside-diphosphate reductase alpha chain: Pflav_028720, nrdA; ribonucleoside-diphosphate reductase beta chain: nrdB.
(8) dUDP <=> dUTP. ATP + dUDP <=> ADP + dUTP (R02331, EC 2.7.4.6). Catalysed by nucleoside-diphosphate kinase: ndk.

[Reaction sequence 2]
(1) UDP <=> dUDP. Reaction R02018 (Pflav_028720, nrdA, nrdB), as in step 7 of reaction sequence 1.
(2) dUDP <=> dUTP. Reaction R02331 (ndk), as in step 8 of reaction sequence 1.
(3) dUTP => dUMP. dUTP + H2O <=> dUMP + Diphosphate (R02100, EC 3.6.1.23). Catalysed by dUTP diphosphatase: dut (Pflav_088690).
(4) dUMP => dTMP. 5,10-Methylenetetrahydrofolate + dUMP + NADPH + H+ <=> Tetrahydrofolate + dTMP + NADP+ (R06613, EC 2.1.1.148). Catalysed by thymidylate synthase (FAD): thyX (Pflav_087440).
(5) dTMP => dTDP. ATP + dTMP <=> ADP + dTDP (R02094, EC 2.7.4.9). Catalysed by dTMP kinase: tmk_1 (Pflav_075160), tmk_2 (Pflav_083090).
(6) dTDP <=> dTTP. ATP + dTDP <=> ADP + dTTP (R02093, EC 2.7.4.6). Catalysed by nucleoside-diphosphate kinase: ndk.

[Reaction sequence 3]
(1) IMP => Xanthosine 5'-phosphate. IMP + NAD+ + H2O <=> Xanthosine 5'-phosphate + NADH + H+ (R01130, EC 1.1.1.205). Catalysed by IMP dehydrogenase: guaB_1 (Pflav_078750), guaB_2 (Pflav_078760).
(2) Xanthosine 5'-phosphate => GMP. ATP + Xanthosine 5'-phosphate + Ammonia <=> AMP + Diphosphate + GMP (R01230, EC 6.3.5.2). Catalysed by GMP synthase (glutamine-hydrolysing): Pflav_078800. Alternatively: ATP + Xanthosine 5'-phosphate + L-Glutamine + H2O <=> AMP + Diphosphate + GMP + L-Glutamate (R01231, EC 6.3.5.2). Catalysed by GMP synthase (glutamine-hydrolysing): Pflav_078800.
(3) GMP <=> GDP. ATP + GMP <=> ADP + GDP (R00332, EC 2.7.4.8). Catalysed by guanylate kinase: gmk (Pflav_006960).
(4) GDP <=> GTP. ATP + GDP <=> ADP + GTP (R00330, EC 2.7.4.6). Catalysed by nucleoside-diphosphate kinase: ndk.

[Reaction sequence 4]
(1) UMP <=> UDP. ATP + UMP <=> ADP + UDP (R00158, EC 2.7.4.22). Catalysed by uridylate kinase: Pflav_086440, Pflav_086450.
(2) UDP <=> UTP. ATP + UDP <=> ADP + UTP (R00156, EC 2.7.4.6). Catalysed by nucleoside-diphosphate kinase: ndk.
(3) UTP => CTP. ATP + UTP + Ammonia <=> ADP + Orthophosphate + CTP (R00571, EC 6.3.4.2). Catalysed by CTP synthase: pyrG (Pflav_008420). Alternatively: ATP + UTP + L-Glutamine + H2O <=> ADP + Orthophosphate + CTP + L-Glutamate (R00573, EC 6.3.4.2). Catalysed by CTP synthase: pyrG.
(4) CTP <=> CDP. ATP + CDP <=> ADP + CTP (R00570, EC 2.7.4.6). Catalysed by nucleoside-diphosphate kinase: ndk.

[Reaction sequence 5 (genes listed for only part of it)]
(1) AMP => IMP. Reaction R00181. No gene is listed for this step.
(2) IMP => Inosine. IMP + H2O <=> Inosine + Orthophosphate (R01126, EC 3.1.3.5). Catalysed by 5'-nucleotidase: Pflav_018250, Pflav_078980; 5'-nucleotidase: Pflav_049020; 5'/3'-nucleotidase: surE (Pflav_054910).
(3) From the substrate of step 1: AMP => Adenosine. AMP + H2O <=> Adenosine + Orthophosphate (R00183, EC 3.1.3.5). Catalysed by 5'-nucleotidase: Pflav_018250, Pflav_078980; 5'-nucleotidase: Pflav_049020; 5'/3'-nucleotidase: surE.
(4) Adenosine => Inosine. Adenosine + H2O <=> Inosine + Ammonia (R01560, EC 3.5.4.4). Catalysed by adenosine deaminase: Pflav_051270, Pflav_064180.
(5) Inosine <=> Hypoxanthine. Inosine + Orthophosphate <=> Hypoxanthine + alpha-D-Ribose 1-phosphate (R01863, EC 2.4.2.1). Catalysed by purine-nucleoside phosphorylase: deoD (Pflav_068340).
(6) Hypoxanthine => Xanthine. Hypoxanthine + NAD+ + H2O <=> Xanthine + NADH + H+ (R01768, EC 1.17.1.4). Catalysed by xanthine dehydrogenase YagR molybdenum-binding subunit: Pflav_009390, Pflav_009970, Pflav_039700, Pflav_061220, Pflav_072720; xanthine dehydrogenase YagS FAD-binding subunit: Pflav_009370, Pflav_009950, Pflav_039710, Pflav_061210; xanthine dehydrogenase YagT iron-sulfur-binding subunit: Pflav_009360, Pflav_009940, yagT (Pflav_039720), Pflav_061200, Pflav_072680.
(7) Xanthine => Urate. Xanthine + NAD+ + H2O <=> Urate + NADH + H+ (R02103, EC 1.17.1.4). Catalysed by xanthine dehydrogenase YagR molybdenum-binding subunit: Pflav_009390, Pflav_009970, Pflav_039700, Pflav_061220, Pflav_072720; xanthine dehydrogenase YagS FAD-binding subunit: Pflav_009370, Pflav_009950, Pflav_039710, Pflav_061210; xanthine dehydrogenase YagT iron-sulfur-binding subunit: Pflav_009360, Pflav_009940, yagT, Pflav_061200, Pflav_072680.

[Reaction sequence 6]
(1) IMP => N6-(1,2-Dicarboxyethyl)-AMP. GTP + IMP + L-Aspartate <=> GDP + Orthophosphate + N6-(1,2-Dicarboxyethyl)-AMP (R01135, EC 6.3.4.4). Catalysed by adenylosuccinate synthase: purA (Pflav_068730).
(2) N6-(1,2-Dicarboxyethyl)-AMP => AMP. N6-(1,2-Dicarboxyethyl)-AMP <=> Fumarate + AMP (R01083, EC 4.3.2.2). Catalysed by adenylosuccinate lyase: Pflav_071530.
(3) AMP <=> ADP. ATP + AMP <=> 2 ADP (R00127, EC 2.7.4.3). Catalysed by adenylate kinase: adk_1 (Pflav_072150), adk_2 (Pflav_077950).
(4) ADP <=> ATP. ATP + NDP <=> ADP + Nucleoside triphosphate (R00331, EC 2.7.4.6). Catalysed by nucleoside-diphosphate kinase: ndk.

[Reaction sequence 7 (genes listed for only part of it)]
(1) GMP => Guanosine. GMP + H2O <=> Guanosine + Orthophosphate (R01227, EC 3.1.3.5). Catalysed by 5'-nucleotidase: Pflav_018250, Pflav_078980; 5'-nucleotidase: Pflav_049020; 5'/3'-nucleotidase: surE.
(2) Guanosine <=> Guanine. Guanosine + Orthophosphate <=> Guanine + alpha-D-Ribose 1-phosphate (R02147, EC 2.4.2.1). Catalysed by purine-nucleoside phosphorylase: deoD.
(3) Guanine => Xanthine. Reaction R01676. No gene is listed for this step.
(4) Xanthine => Urate. Reaction R02103 (Pflav_009390, Pflav_009970, Pflav_039700, Pflav_061220, Pflav_072720, Pflav_009370, Pflav_009950, Pflav_039710, Pflav_061210, Pflav_009360, Pflav_009940, yagT, Pflav_061200, Pflav_072680), as in step 7 of reaction sequence 5.

[Further reactions]
Adenine <=> AMP. AMP + Diphosphate <=> Adenine + 5-Phospho-alpha-D-ribose 1-diphosphate (R00190, EC 2.4.2.7). Catalysed by adenine phosphoribosyltransferase: Pflav_006290, apt (Pflav_069260).
Hypoxanthine => IMP. IMP + Diphosphate <=> Hypoxanthine + 5-Phospho-alpha-D-ribose 1-diphosphate (R01132, EC 2.4.2.8). Catalysed by hypoxanthine phosphoribosyltransferase: hpt (Pflav_067670).
GMP => IMP. IMP + Ammonia + NADP+ <=> GMP + NADPH + H+ (R01134, EC 1.7.1.7). Catalysed by GMP reductase: Pflav_063690.
dGTP => Deoxyguanosine. dGTP + H2O <=> Deoxyguanosine + Triphosphate (R01856, EC 3.1.5.1). Catalysed by dGTPase: dgt_1 (Pflav_057210), dgt_2 (Pflav_072070).
dGMP => Deoxyguanosine. dGMP + H2O <=> Deoxyguanosine + Orthophosphate (R01968, EC 3.1.3.5). Catalysed by 5'-nucleotidase: Pflav_018250, Pflav_078980; 5'-nucleotidase: Pflav_049020; 5'/3'-nucleotidase: surE.
Deoxyguanosine <=> Guanine. Deoxyguanosine + Orthophosphate <=> Guanine + 2-Deoxy-D-ribose 1-phosphate (R01969, EC 2.4.2.1). Catalysed by purine-nucleoside phosphorylase: deoD.
Guanine => GMP. GMP + Diphosphate <=> Guanine + 5-Phospho-alpha-D-ribose 1-diphosphate (R01229, EC 2.4.2.8). Catalysed by hypoxanthine phosphoribosyltransferase: hpt.
dGMP <=> dGDP. ATP + dGMP <=> ADP + dGDP (R02090, EC 2.7.4.8). Catalysed by guanylate kinase: gmk.
Uracil => UMP. UMP + Diphosphate <=> Uracil + 5-Phospho-alpha-D-ribose 1-diphosphate (R00966, EC 2.4.2.9). Catalysed by uracil phosphoribosyltransferase: upp (Pflav_063940); pyrimidine operon attenuation protein / uracil phosphoribosyltransferase: pyrR (Pflav_006840).
UMP => Uridine. UMP + H2O <=> Uridine + Orthophosphate (R00963, EC 3.1.3.5). Catalysed by 5'-nucleotidase: Pflav_018250, Pflav_078980; 5'-nucleotidase: Pflav_049020; 5'/3'-nucleotidase: surE.
Uridine => Uracil. Uridine + H2O <=> Uracil + D-Ribose (R01080, EC 3.2.2.3). Catalysed by inosine/uridine nucleosidase: Pflav_090800.
CMP => Cytidine. CMP + H2O <=> Cytidine + Orthophosphate (R00511, EC 3.1.3.5). Catalysed by 5'-nucleotidase: Pflav_018250, Pflav_078980; 5'-nucleotidase: Pflav_049020; 5'/3'-nucleotidase: surE.
CMP <=> CDP. ATP + CMP <=> ADP + CDP (R00512, EC 2.7.4.25). Catalysed by CMP/dCMP kinase: cmk (Pflav_008630).
Cytidine => Uridine. Cytidine + H2O <=> Uridine + Ammonia (R01878, EC 3.5.4.5). Catalysed by cytidine deaminase: Pflav_064230.
dUMP => dUDP. ATP + dUMP <=> ADP + dUDP (R02098, EC 2.7.4.9). Catalysed by dTMP kinase: tmk_1, tmk_2.
dUMP => Deoxyuridine. dUMP + H2O <=> Deoxyuridine + Orthophosphate (R02102, EC 3.1.3.5). Catalysed by 5'-nucleotidase: Pflav_018250, Pflav_078980; 5'-nucleotidase: Pflav_049020; 5'/3'-nucleotidase: surE.
dCMP => Deoxycytidine. dCMP + H2O <=> Deoxycytidine + Orthophosphate (R01664, EC 3.1.3.5). Catalysed by 5'-nucleotidase: Pflav_018250, Pflav_078980; 5'-nucleotidase: Pflav_049020; 5'/3'-nucleotidase: surE.
dCMP <=> dCDP. ATP + dCMP <=> ADP + dCDP (R01665, EC 2.7.4.25). Catalysed by CMP/dCMP kinase: cmk.
Deoxycytidine => Deoxyuridine. Deoxycytidine + H2O <=> Deoxyuridine + Ammonia (R02485, EC 3.5.4.5). Catalysed by cytidine deaminase: Pflav_064230.
dCTP => dUTP. dCTP + H2O <=> dUTP + Ammonia (R02325, EC 3.5.4.13). Catalysed by dCTP deaminase: dcd (Pflav_069310).
dTMP => Thymidine. dTMP + H2O <=> Thymidine + Orthophosphate (R01569, EC 3.1.3.5). Catalysed by 5'-nucleotidase: Pflav_018250, Pflav_078980; 5'-nucleotidase: Pflav_049020; 5'/3'-nucleotidase: surE.
Thymidine <=> Thymine. Thymidine + Orthophosphate <=> Thymine + 2-Deoxy-D-ribose 1-phosphate (R01570, EC 2.4.2.4). Catalysed by thymidine phosphorylase: deoA (Pflav_064220).
dTTP => dTMP. dTTP + H2O <=> dTMP + Diphosphate (R11323, EC 3.6.1.-). Catalysed by nucleoside triphosphate pyrophosphatase: Pflav_063600.
Inosine => Hypoxanthine. Inosine + H2O <=> Hypoxanthine + D-Ribose (R01770, EC 3.2.2.2). Catalysed by inosine/uridine nucleosidase: Pflav_090800.
Adenosine <=> AMP. ATP + Adenosine <=> ADP + AMP (R00185, EC 2.7.1.20). Catalysed by adenosine kinase: Pflav_021160, Pflav_030570, Pflav_053450.
Adenosine <=> Adenine. Adenosine + Orthophosphate <=> Adenine + alpha-D-Ribose 1-phosphate (R01561, EC 2.4.2.1). Catalysed by purine-nucleoside phosphorylase: deoD.
Xanthine => Xanthosine 5'-phosphate. Xanthosine 5'-phosphate + Diphosphate <=> Xanthine + 5-Phospho-alpha-D-ribose 1-diphosphate (R02142, EC 2.4.2.8). Catalysed by hypoxanthine phosphoribosyltransferase: hpt.
Xanthosine 5'-phosphate => Xanthosine. Xanthosine 5'-phosphate + H2O <=> Xanthosine + Orthophosphate (R02719, EC 3.1.3.5). Catalysed by 5'-nucleotidase: Pflav_018250, Pflav_078980; 5'-nucleotidase: Pflav_049020; 5'/3'-nucleotidase: surE.
Xanthosine <=> Xanthine. Xanthosine + Orthophosphate <=> Xanthine + alpha-D-Ribose 1-phosphate (R02297, EC 2.4.2.1). Catalysed by purine-nucleoside phosphorylase: deoD.
UTP => UMP. UTP + H2O <=> UMP + Diphosphate (R00662, EC 3.6.1.-). Catalysed by nucleoside triphosphate pyrophosphatase: Pflav_063600.
CTP => CMP. CTP + H2O <=> CMP + Diphosphate (R00515, EC 3.6.1.-). Catalysed by nucleoside triphosphate pyrophosphatase: Pflav_063600.
XTP => Xanthosine 5'-phosphate. XTP + H2O <=> Xanthosine 5'-phosphate + Diphosphate (R02720, EC 3.6.1.66). Catalysed by XTP/dITP diphosphohydrolase: Pflav_060630.
dIDP <=> dITP. ATP + dIDP <=> ADP + dITP (R03530, EC 2.7.4.6). Catalysed by nucleoside-diphosphate kinase: ndk.
dITP => 2'-Deoxyinosine 5'-phosphate. dITP + H2O <=> 2'-Deoxyinosine 5'-phosphate + Diphosphate (R03531, EC 3.6.1.66). Catalysed by XTP/dITP diphosphohydrolase: Pflav_060630.
2'-Deoxyinosine 5'-phosphate => Deoxyinosine. 2'-Deoxyinosine 5'-phosphate + H2O <=> Deoxyinosine + Orthophosphate (R12958, EC 3.1.3.5). Catalysed by 5'-nucleotidase: Pflav_018250, Pflav_078980; 5'-nucleotidase: Pflav_049020; 5'/3'-nucleotidase: surE.
Deoxyinosine <=> Hypoxanthine. Deoxyinosine + Orthophosphate <=> Hypoxanthine + 2-Deoxy-D-ribose 1-phosphate (R02748, EC 2.4.2.1). Catalysed by purine-nucleoside phosphorylase: deoD.
IDP <=> ITP. ATP + IDP <=> ADP + ITP (R00722, EC 2.7.4.6). Catalysed by nucleoside-diphosphate kinase: ndk.
dAMP <=> dADP. ATP + dAMP <=> ADP + dADP (R01547, EC 2.7.4.3). Catalysed by adenylate kinase: adk_1, adk_2.
dAMP => Deoxyadenosine. dAMP + H2O <=> Deoxyadenosine + Orthophosphate (R02088, EC 3.1.3.5). Catalysed by 5'-nucleotidase: Pflav_018250, Pflav_078980; 5'-nucleotidase: Pflav_049020; 5'/3'-nucleotidase: surE.
Deoxyadenosine => Deoxyinosine. Deoxyadenosine + H2O <=> Deoxyinosine + Ammonia (R02556, EC 3.5.4.4). Catalysed by adenosine deaminase: Pflav_051270, Pflav_064180.
Deoxyadenosine <=> Adenine. Deoxyadenosine + Orthophosphate <=> Adenine + 2-Deoxy-D-ribose 1-phosphate (R02557, EC 2.4.2.1). Catalysed by purine-nucleoside phosphorylase: deoD.

This pathway is Nucleotide metabolism - Phytohabitans flavus.
KEGG pathway pfla01232
Class: Pathway map

[Modules complete in this genome]
Adenine ribonucleotide biosynthesis, IMP => ADP,ATP (M00049)
Guanine ribonucleotide biosynthesis, IMP => GDP,GTP (M00050)
Pyrimidine ribonucleotide biosynthesis, UMP => UDP/UTP,CDP/CTP (M00052)
Deoxyribonucleotide biosynthesis, ADP/GDP/CDP/UDP => dATP/dGTP/dCTP/dUTP (M00053)
Pyrimidine deoxyribonucleotide biosynthesis, UDP => dTTP (M00938)
Adenine ribonucleotide degradation, AMP => Urate (M00958)
